Metabolic pathways - Campylobacter fetus subsp. venerealis 97/608 (part 3 of 5)
KEGG pathway cfx01100
Organism: Campylobacter fetus subsp. venerealis 97/608 (Prokaryotes > Bacteria > Campylobacterota > Campylobacter)
Derived from the reference map by orthology, which does not show that the pathway is active here.

Reductive citrate cycle (Arnon-Buchanan cycle) (module M00173, partly present)
Step 8: Succinyl-CoA <=> 2-Oxoglutarate. Reaction R01197 (oorA, oorB, oorD, oorC), as in the alternative to steps 4-5 of module M00009.
Step 9: 2-Oxoglutarate <=> Isocitrate. Reaction R00267 (icd), as in step 3 of module M00010.
Step 10: Isocitrate <=> cis-Aconitate. Reaction R01900 (acnB), as in step 2 of module M00010.
Step 11: cis-Aconitate <=> Citrate. Reaction R01325 (acnB), as in step 2 of module M00010.
Step 12: Citrate <=> (3S)-Citryl-CoA. Reaction R01322. No gene is listed for this step.
Step 13: (3S)-Citryl-CoA <=> Oxaloacetate + Acetyl-CoA. Reaction R00354. No gene is listed for this step.

De novo purine biosynthesis, PRPP + glutamine => IMP (module M00048, partly present)
Step 1: 5-Phospho-alpha-D-ribose 1-diphosphate + L-Glutamine <=> 5-Phosphoribosylamine. 5-Phosphoribosylamine + Diphosphate + L-Glutamate <=> L-Glutamine + 5-Phospho-alpha-D-ribose 1-diphosphate + H2O (R01072, EC 2.4.2.14). Catalysed by amidophosphoribosyltransferase: purF (CFV97608_0300).
Step 2: 5-Phosphoribosylamine <=> 5'-Phosphoribosylglycinamide. ATP + 5-Phosphoribosylamine + Glycine <=> ADP + Orthophosphate + 5'-Phosphoribosylglycinamide (R04144, EC 6.3.4.13). Catalysed by phosphoribosylamine---glycine ligase: purD (CFV97608_1412).
Step 3: 5'-Phosphoribosylglycinamide <=> 5'-Phosphoribosyl-N-formylglycinamide. 10-Formyltetrahydrofolate + 5'-Phosphoribosylglycinamide <=> Tetrahydrofolate + 5'-Phosphoribosyl-N-formylglycinamide (R04325, EC 2.1.2.2). Catalysed by phosphoribosylglycinamide formyltransferase 1: purN (CFV97608_1813).
Step 4: 5'-Phosphoribosyl-N-formylglycinamide <=> 2-(Formamido)-N1-(5'-phosphoribosyl)acetamidine. ATP + 5'-Phosphoribosyl-N-formylglycinamide + L-Glutamine + H2O <=> ADP + Orthophosphate + 2-(Formamido)-N1-(5'-phosphoribosyl)acetamidine + L-Glutamate (R04463, EC 6.3.5.3). Catalysed by phosphoribosylformylglycinamidine synthase subunit PurS: purS (CFV97608_1007); phosphoribosylformylglycinamidine synthase subunit PurQ / glutaminase: purQ (CFV97608_1008); phosphoribosylformylglycinamidine synthase subunit PurL: purL (CFV97608_0602).
Step 5: 2-(Formamido)-N1-(5'-phosphoribosyl)acetamidine <=> Aminoimidazole ribotide. ATP + 2-(Formamido)-N1-(5'-phosphoribosyl)acetamidine <=> ADP + Orthophosphate + Aminoimidazole ribotide (R04208, EC 6.3.3.1). Catalysed by phosphoribosylformylglycinamidine cyclo-ligase: purM (CFV97608_1939).
Step 6: Aminoimidazole ribotide <=> 5-Carboxyamino-1-(5-phospho-D-ribosyl)imidazole. Reaction R07404. No gene is listed for this step.
Step 7: 5-Carboxyamino-1-(5-phospho-D-ribosyl)imidazole <=> 1-(5-Phospho-D-ribosyl)-5-amino-4-imidazolecarboxylate (R07405, EC 5.4.99.18). Catalysed by 5-(carboxyamino)imidazole ribonucleotide mutase: purE (CFV97608_1104).
Step 8: 1-(5-Phospho-D-ribosyl)-5-amino-4-imidazolecarboxylate <=> 1-(5'-Phosphoribosyl)-5-amino-4-(N-succinocarboxamide)-imidazole. ATP + 1-(5-Phospho-D-ribosyl)-5-amino-4-imidazolecarboxylate + L-Aspartate <=> ADP + Orthophosphate + 1-(5'-Phosphoribosyl)-5-amino-4-(N-succinocarboxamide)-imidazole (R04591, EC 6.3.2.6). Catalysed by phosphoribosylaminoimidazole-succinocarboxamide synthase: purC (CFV97608_1006).
Step 9: 1-(5'-Phosphoribosyl)-5-amino-4-(N-succinocarboxamide)-imidazole <=> 1-(5'-Phosphoribosyl)-5-amino-4-imidazolecarboxamide. 1-(5'-Phosphoribosyl)-5-amino-4-(N-succinocarboxamide)-imidazole <=> Fumarate + 1-(5'-Phosphoribosyl)-5-amino-4-imidazolecarboxamide (R04559, EC 4.3.2.2). Catalysed by adenylosuccinate lyase: purB.
Step 10: 1-(5'-Phosphoribosyl)-5-amino-4-imidazolecarboxamide <=> 1-(5'-Phosphoribosyl)-5-formamido-4-imidazolecarboxamide. 10-Formyltetrahydrofolate + 1-(5'-Phosphoribosyl)-5-amino-4-imidazolecarboxamide <=> Tetrahydrofolate + 1-(5'-Phosphoribosyl)-5-formamido-4-imidazolecarboxamide (R04560, EC 2.1.2.3). Catalysed by phosphoribosylaminoimidazolecarboxamide formyltransferase / IMP cyclohydrolase: purH (CFV97608_0604).
Step 11: 1-(5'-Phosphoribosyl)-5-formamido-4-imidazolecarboxamide <=> IMP. IMP + H2O <=> 1-(5'-Phosphoribosyl)-5-formamido-4-imidazolecarboxamide (R01127, EC 3.5.4.10). Catalysed by phosphoribosylaminoimidazolecarboxamide formyltransferase / IMP cyclohydrolase: purH.

KDO2-lipid A biosynthesis, Raetz pathway, LpxL-LpxM type (module M00060, partly present)
Step 1: UDP-N-acetyl-alpha-D-glucosamine <=> UDP-3-O-(3-hydroxytetradecanoyl)-N-acetylglucosamine. (3R)-3-Hydroxytetradecanoyl-[acyl-carrier protein] + UDP-N-acetyl-alpha-D-glucosamine <=> Acyl-carrier protein + UDP-3-O-(3-hydroxytetradecanoyl)-N-acetylglucosamine (R04567, EC 2.3.1.129). Catalysed by UDP-N-acetylglucosamine acyltransferase: lpxA (CFV97608_0316).
Step 2: UDP-3-O-(3-hydroxytetradecanoyl)-N-acetylglucosamine <=> UDP-3-O-(3-hydroxytetradecanoyl)-D-glucosamine. UDP-3-O-(3-hydroxytetradecanoyl)-N-acetylglucosamine + H2O <=> UDP-3-O-(3-hydroxytetradecanoyl)-D-glucosamine + Acetate (R04587, EC 3.5.1.108). Catalysed by UDP-3-O-[3-hydroxymyristoyl] N-acetylglucosamine deacetylase: lpxC (CFV97608_1631).
Step 3: UDP-3-O-(3-hydroxytetradecanoyl)-D-glucosamine <=> UDP-2,3-bis(3-hydroxytetradecanoyl)glucosamine. UDP-3-O-(3-hydroxytetradecanoyl)-D-glucosamine + (3R)-3-Hydroxytetradecanoyl-[acyl-carrier protein] <=> UDP-2,3-bis(3-hydroxytetradecanoyl)glucosamine + Acyl-carrier protein (R04550, EC 2.3.1.191). Catalysed by UDP-3-O-[3-hydroxymyristoyl] glucosamine N-acyltransferase: lpxD (CFV97608_0883).
Step 4: UDP-2,3-bis(3-hydroxytetradecanoyl)glucosamine <=> Lipid X. UDP-2,3-bis(3-hydroxytetradecanoyl)glucosamine + H2O <=> UMP + Lipid X (R04549, EC 3.6.1.54). Catalysed by UDP-2,3-diacylglucosamine hydrolase: CFV97608_0330.
Step 5: UDP-2,3-bis(3-hydroxytetradecanoyl)glucosamine + Lipid X <=> Lipid A disaccharide. UDP-2,3-bis(3-hydroxytetradecanoyl)glucosamine + Lipid X <=> UDP + Lipid A disaccharide (R04606, EC 2.4.1.182). Catalysed by lipid-A-disaccharide synthase: lpxB (CFV97608_0327).
Step 6: Lipid A disaccharide <=> 2,3,2'3'-Tetrakis(3-hydroxytetradecanoyl)-D-glucosaminyl-1,6-beta-D-glucosamine 1,4'-bisphosphate. ATP + Lipid A disaccharide <=> ADP + 2,3,2'3'-Tetrakis(3-hydroxytetradecanoyl)-D-glucosaminyl-1,6-beta-D-glucosamine 1,4'-bisphosphate (R04657, EC 2.7.1.130). Catalysed by tetraacyldisaccharide 4'-kinase: lpxK (CFV97608_1133).
Step 7: 2,3,2'3'-Tetrakis(3-hydroxytetradecanoyl)-D-glucosaminyl-1,6-beta-D-glucosamine 1,4'-bisphosphate <=> 3-Deoxy-D-manno-octulosonyl-lipid IV(A). 2,3,2'3'-Tetrakis(3-hydroxytetradecanoyl)-D-glucosaminyl-1,6-beta-D-glucosamine 1,4'-bisphosphate + CMP-3-deoxy-D-manno-octulosonate <=> 3-Deoxy-D-manno-octulosonyl-lipid IV(A) + CMP (R04658, EC 2.4.99.12). Catalysed by 3-deoxy-D-manno-octulosonic-acid transferase: kdtA (CFV97608_1099).
Step 8: 3-Deoxy-D-manno-octulosonyl-lipid IV(A) <=> KDO2-lipid IVA. 3-Deoxy-D-manno-octulosonyl-lipid IV(A) + CMP-3-deoxy-D-manno-octulosonate <=> KDO2-lipid IVA + CMP (R05074, EC 2.4.99.13). Catalysed by 3-deoxy-D-manno-octulosonic-acid transferase: kdtA.
Step 9: KDO2-lipid IVA <=> Lauroyl-KDO2-lipid IV(A). Dodecanoyl-[acyl-carrier protein] + KDO2-lipid IVA <=> Lauroyl-KDO2-lipid IV(A) + Acyl-carrier protein (R05146, EC 2.3.1.241). Catalysed by Kdo2-lipid IVA lauroyltransferase/acyltransferase: waaM (CFV97608_1538).
Step 10: Lauroyl-KDO2-lipid IV(A) <=> KDO2-lipid A. Reaction R05075. No gene is listed for this step.

Riboflavin biosynthesis, plants and bacteria, GTP => riboflavin/FMN/FAD (module M00125, partly present)
Step 1: GTP <=> 2,5-Diamino-6-(5-phospho-D-ribosylamino)pyrimidin-4(3H)-one. GTP + 4 H2O <=> Formate + 2,5-Diamino-6-(5-phospho-D-ribosylamino)pyrimidin-4(3H)-one + 2 Orthophosphate (R00425, EC 3.5.4.25). Catalysed by GTP cyclohydrolase II: ribA (CFV97608_1709); 3,4-dihydroxy 2-butanone 4-phosphate synthase / GTP cyclohydrolase II: ribAB (CFV97608_1056).
Step 2: 2,5-Diamino-6-(5-phospho-D-ribosylamino)pyrimidin-4(3H)-one <=> 5-Amino-6-(5'-phosphoribosylamino)uracil. 2,5-Diamino-6-(5-phospho-D-ribosylamino)pyrimidin-4(3H)-one + H2O <=> 5-Amino-6-(5'-phosphoribosylamino)uracil + Ammonia (R03459, EC 3.5.4.26). Catalysed by diaminohydroxyphosphoribosylaminopyrimidine deaminase / 5-amino-6-(5-phosphoribosylamino)uracil reductase: ribD (CFV97608_1622).
Step 3: 5-Amino-6-(5'-phosphoribosylamino)uracil <=> 5-Amino-6-(5'-phospho-D-ribitylamino)uracil. 5-Amino-6-(5'-phospho-D-ribitylamino)uracil + NADP+ <=> 5-Amino-6-(5'-phosphoribosylamino)uracil + NADPH + H+ (R03458, EC 1.1.1.193). Catalysed by diaminohydroxyphosphoribosylaminopyrimidine deaminase / 5-amino-6-(5-phosphoribosylamino)uracil reductase: ribD.
Step 4: 5-Amino-6-(5'-phospho-D-ribitylamino)uracil <=> 5-Amino-6-(1-D-ribitylamino)uracil. Reaction R07280. No gene is listed for this step.
Step 5: New starting compound: D-Ribulose 5-phosphate <=> L-3,4-Dihydroxybutan-2-one 4-phosphate. D-Ribulose 5-phosphate <=> L-3,4-Dihydroxybutan-2-one 4-phosphate + Formate (R07281, EC 4.1.99.12). Catalysed by 3,4-dihydroxy 2-butanone 4-phosphate synthase / GTP cyclohydrolase II: ribAB.
Step 6: 5-Amino-6-(1-D-ribitylamino)uracil + L-3,4-Dihydroxybutan-2-one 4-phosphate <=> 6,7-Dimethyl-8-(D-ribityl)lumazine. 5-Amino-6-(1-D-ribitylamino)uracil + L-3,4-Dihydroxybutan-2-one 4-phosphate <=> 6,7-Dimethyl-8-(D-ribityl)lumazine + 2 H2O + Orthophosphate (R04457, EC 2.5.1.78). Catalysed by 6,7-dimethyl-8-ribityllumazine synthase: ribH (CFV97608_1474).
Step 7: 6,7-Dimethyl-8-(D-ribityl)lumazine <=> Riboflavin. 2 6,7-Dimethyl-8-(D-ribityl)lumazine <=> Riboflavin + 5-Amino-6-(1-D-ribitylamino)uracil (R00066, EC 2.5.1.9). Catalysed by riboflavin synthase: ribE (CFV97608_1584).
Step 8: Riboflavin <=> FMN. ATP + Riboflavin <=> ADP + FMN (R00549, EC 2.7.1.26). Catalysed by riboflavin kinase / FMN adenylyltransferase: ribF (CFV97608_1162).
Step 9: FMN <=> FAD. ATP + FMN <=> Diphosphate + FAD (R00161, EC 2.7.7.2). Catalysed by riboflavin kinase / FMN adenylyltransferase: ribF.

Glycolysis (Embden-Meyerhof pathway), glucose => pyruvate (module M00001, partly present)
Step 1: alpha-D-Glucose <=> alpha-D-Glucose 6-phosphate. Reaction R01786 or R02189 or R09085. No gene is listed for this step.
Step 2: alpha-D-Glucose 6-phosphate <=> D-Fructose 6-phosphate (R13199, EC 5.3.1.9). Catalysed by glucose-6-phosphate isomerase: pgi (CFV97608_0079).
Step 3: D-Fructose 6-phosphate <=> D-Fructose 1,6-bisphosphate. Reaction R00756 or R05805. No gene is listed for this step.
Step 4: D-Fructose 1,6-bisphosphate <=> Glycerone phosphate + D-Glyceraldehyde 3-phosphate. Reaction R01068 (fbaA), as in step 7 of module M00003.
Step 5: Glycerone phosphate <=> D-Glyceraldehyde 3-phosphate. Reaction R01015 (tpiA), as in step 6 of module M00003.
Step 6: D-Glyceraldehyde 3-phosphate <=> 3-Phospho-D-glyceroyl phosphate. Reaction R01061 (gapA), as in step 5 of module M00003.
Step 7: 3-Phospho-D-glyceroyl phosphate <=> 3-Phospho-D-glycerate. Reaction R01512 (pgk), as in step 4 of module M00003.
Step 8: 3-Phospho-D-glycerate <=> 2-Phospho-D-glycerate. Reaction R01518 (pgm), as in step 3 of module M00003.
Step 9: 2-Phospho-D-glycerate <=> Phosphoenolpyruvate. Reaction R00658 (eno), as in step 2 of module M00003.
Step 10: Phosphoenolpyruvate <=> Pyruvate. ATP + Pyruvate <=> ADP + Phosphoenolpyruvate (R00200, EC 2.7.1.40). Catalysed by pyruvate kinase: pykF (CFV97608_0676).

C5 isoprenoid biosynthesis, non-mevalonate pathway (module M00096, partly present)
Step 1: D-Glyceraldehyde 3-phosphate + Pyruvate <=> 1-Deoxy-D-xylulose 5-phosphate. Pyruvate + D-Glyceraldehyde 3-phosphate <=> 1-Deoxy-D-xylulose 5-phosphate + CO2 (R05636, EC 2.2.1.7). Catalysed by 1-deoxy-D-xylulose-5-phosphate synthase: dxs (CFV97608_0266).
Step 2: 1-Deoxy-D-xylulose 5-phosphate <=> 2-C-Methyl-D-erythritol 4-phosphate. 2-C-Methyl-D-erythritol 4-phosphate + NADP+ <=> 1-Deoxy-D-xylulose 5-phosphate + NADPH + H+ (R05688, EC 1.1.1.267). Catalysed by 1-deoxy-D-xylulose-5-phosphate reductoisomerase: dxr (CFV97608_0212).
Step 3: 2-C-Methyl-D-erythritol 4-phosphate <=> 4-(Cytidine 5'-diphospho)-2-C-methyl-D-erythritol. 2-C-Methyl-D-erythritol 4-phosphate + CTP <=> 4-(Cytidine 5'-diphospho)-2-C-methyl-D-erythritol + Diphosphate (R05633, EC 2.7.7.60). Catalysed by 2-C-methyl-D-erythritol 4-phosphate cytidylyltransferase / 2-C-methyl-D-erythritol 2,4-cyclodiphosphate synthase: ispDF (CFV97608_0410).
Step 4: 4-(Cytidine 5'-diphospho)-2-C-methyl-D-erythritol <=> 2-Phospho-4-(cytidine 5'-diphospho)-2-C-methyl-D-erythritol. 4-(Cytidine 5'-diphospho)-2-C-methyl-D-erythritol + ATP <=> 2-Phospho-4-(cytidine 5'-diphospho)-2-C-methyl-D-erythritol + ADP (R05634, EC 2.7.1.148). Catalysed by 4-diphosphocytidyl-2-C-methyl-D-erythritol kinase: ispE (CFV97608_0778).
Step 5: 2-Phospho-4-(cytidine 5'-diphospho)-2-C-methyl-D-erythritol <=> 2-C-Methyl-D-erythritol 2,4-cyclodiphosphate. 2-Phospho-4-(cytidine 5'-diphospho)-2-C-methyl-D-erythritol <=> 2-C-Methyl-D-erythritol 2,4-cyclodiphosphate + CMP (R05637, EC 4.6.1.12). Catalysed by 2-C-methyl-D-erythritol 4-phosphate cytidylyltransferase / 2-C-methyl-D-erythritol 2,4-cyclodiphosphate synthase: ispDF.
Step 6: 2-C-Methyl-D-erythritol 2,4-cyclodiphosphate <=> 1-Hydroxy-2-methyl-2-butenyl 4-diphosphate. 2-C-Methyl-D-erythritol 2,4-cyclodiphosphate + 2 Reduced ferredoxin <=> 1-Hydroxy-2-methyl-2-butenyl 4-diphosphate + H2O + 2 Oxidized ferredoxin (R08689, EC 1.17.7.1). Catalysed by (E)-4-hydroxy-3-methylbut-2-enyl-diphosphate synthase: ispG (CFV97608_1041). Alternatively: 1-Hydroxy-2-methyl-2-butenyl 4-diphosphate + H2O + Oxidized flavodoxin <=> 2-C-Methyl-D-erythritol 2,4-cyclodiphosphate + Reduced flavodoxin (R10859, EC 1.17.7.3). Catalysed by (E)-4-hydroxy-3-methylbut-2-enyl-diphosphate synthase: ispG.
Step 7: 1-Hydroxy-2-methyl-2-butenyl 4-diphosphate <=> Isopentenyl diphosphate. 1-Hydroxy-2-methyl-2-butenyl 4-diphosphate + 2 Reduced ferredoxin + 2 H+ <=> Isopentenyl diphosphate + 2 Oxidized ferredoxin + H2O (R05884, EC 1.17.7.4). Catalysed by 4-hydroxy-3-methylbut-2-en-1-yl diphosphate reductase: ispH (CFV97608_1402).
Step 8: Isopentenyl diphosphate <=> Dimethylallyl diphosphate. Reaction R01123. No gene is listed for this step.

Thiamine biosynthesis, prokaryotes, AIR (+ DXP/tyrosine) => TMP/TPP (module M00127, partly present)
Step 1: Sulfur-carrier protein <=> Adenylyl-[sulfur-carrier protein]. Sulfur-carrier protein + ATP <=> Adenylyl-[sulfur-carrier protein] + Diphosphate (R07459, EC 2.7.7.73). Catalysed by sulfur carrier protein ThiS adenylyltransferase: thiF (CFV97608_0074).
Step 2: Adenylyl-[sulfur-carrier protein] <=> Thiocarboxy-[sulfur-carrier protein]. Reaction R07461. No gene is listed for this step.
Step 3: New starting compound: L-Tyrosine <=> Iminoglycine. L-Tyrosine + S-Adenosyl-L-methionine + Reduced acceptor <=> Iminoglycine + 4-Cresol + 5'-Deoxyadenosine + L-Methionine + Acceptor (R10246, EC 4.1.99.19). Catalysed by 2-iminoacetate synthase: thiH (CFV97608_0076).
Step 4: 1-Deoxy-D-xylulose 5-phosphate + Iminoglycine + Thiocarboxy-[sulfur-carrier protein] <=> 2-[(2R,5Z)-2-Carboxy-4-methylthiazol-5(2H)-ylidene]ethyl phosphate. 1-Deoxy-D-xylulose 5-phosphate + Iminoglycine + Thiocarboxy-[sulfur-carrier protein] <=> 2-[(2R,5Z)-2-Carboxy-4-methylthiazol-5(2H)-ylidene]ethyl phosphate + Sulfur-carrier protein + 2 H2O (R10247, EC 2.8.1.10). Catalysed by thiazole synthase: thiG (CFV97608_0075).
Step 5: 2-[(2R,5Z)-2-Carboxy-4-methylthiazol-5(2H)-ylidene]ethyl phosphate <=> 2-(2-Carboxy-4-methylthiazol-5-yl)ethyl phosphate. Reaction R09977. No gene is listed for this step.
Step 6: New starting compound: Aminoimidazole ribotide <=> 4-Amino-2-methyl-5-(phosphooxymethyl)pyrimidine. Aminoimidazole ribotide + S-Adenosyl-L-methionine <=> 4-Amino-2-methyl-5-(phosphooxymethyl)pyrimidine + 5'-Deoxyadenosine + L-Methionine + Formate + CO (R03472, EC 4.1.99.17). Catalysed by phosphomethylpyrimidine synthase: thiC (CFV97608_0411).
Step 7: 4-Amino-2-methyl-5-(phosphooxymethyl)pyrimidine <=> 4-Amino-5-hydroxymethyl-2-methylpyrimidine diphosphate. ATP + 4-Amino-2-methyl-5-(phosphooxymethyl)pyrimidine <=> ADP + 4-Amino-5-hydroxymethyl-2-methylpyrimidine diphosphate (R04509, EC 2.7.4.7). Catalysed by hydroxymethylpyrimidine/phosphomethylpyrimidine kinase: thiD (CFV97608_1027).
Step 8: 4-Amino-5-hydroxymethyl-2-methylpyrimidine diphosphate + 2-(2-Carboxy-4-methylthiazol-5-yl)ethyl phosphate <=> Thiamin monophosphate. 4-Amino-5-hydroxymethyl-2-methylpyrimidine diphosphate + 2-(2-Carboxy-4-methylthiazol-5-yl)ethyl phosphate <=> Thiamin monophosphate + Diphosphate + CO2 (R10712, EC 2.5.1.3). Catalysed by thiamine-phosphate pyrophosphorylase: CFV97608_0839, thiE (CFV97608_1386).
Step 9: Thiamin monophosphate <=> Thiamin diphosphate. ATP + Thiamin monophosphate <=> ADP + Thiamin diphosphate (R00617, EC 2.7.4.16). Catalysed by thiamine-monophosphate kinase: thiL (CFV97608_0088).

Methionine biosynthesis, aspartate => homoserine => methionine (module M00017, partly present)
Step 1: L-Aspartate <=> 4-Phospho-L-aspartate. Reaction R00480 (lysC), as in step 1 of module M00016.
Step 2: 4-Phospho-L-aspartate <=> L-Aspartate 4-semialdehyde. Reaction R02291 (asd), as in step 2 of module M00016.
Step 3: L-Aspartate 4-semialdehyde <=> L-Homoserine. Reaction R01773 (hom), as in step 3 of module M00018. Alternatively: Reaction R01775 (hom), as in step 3 of module M00018.
Step 4: L-Homoserine <=> O-Succinyl-L-homoserine. Succinyl-CoA + L-Homoserine <=> CoA + O-Succinyl-L-homoserine (R01777, EC 2.3.1.46). Catalysed by homoserine O-acetyltransferase/O-succinyltransferase: metX (CFV97608_0659).
Step 5: O-Succinyl-L-homoserine <=> L-Cystathionine. Reaction R03260. No gene is listed for this step.
Step 6: From the product of step 3: L-Homoserine <=> O-Phospho-L-homoserine. Reaction R01771 (thrB), as in step 4 of module M00018.
Step 7: O-Phospho-L-homoserine <=> L-Cystathionine. Reaction R13363. No gene is listed for this step.
Step 8: L-Cystathionine <=> L-Homocysteine. Reaction R01286. No gene is listed for this step.
Step 9: L-Homocysteine <=> L-Methionine. 5-Methyltetrahydropteroyltri-L-glutamate + L-Homocysteine <=> Tetrahydropteroyltri-L-glutamate + L-Methionine (R04405, EC 2.1.1.14). Catalysed by 5-methyltetrahydropteroyltriglutamate--homocysteine methyltransferase: metE (CFV97608_0941).

De novo pyrimidine biosynthesis, glutamine (+ PRPP) => UMP (module M00051, partly present)
Step 1: L-Glutamine <=> Carbamoyl phosphate. 2 ATP + L-Glutamine + HCO3- + H2O <=> 2 ADP + Orthophosphate + L-Glutamate + Carbamoyl phosphate (R00575, EC 6.3.5.5). Catalysed by carbamoyl-phosphate synthase large subunit: carB (CFV97608_0320); carbamoyl-phosphate synthase small subunit: carA (CFV97608_0374).
Step 2: Carbamoyl phosphate <=> N-Carbamoyl-L-aspartate. Carbamoyl phosphate + L-Aspartate <=> Orthophosphate + N-Carbamoyl-L-aspartate (R01397, EC 2.1.3.2). Catalysed by aspartate carbamoyltransferase catalytic subunit: pyrB (CFV97608_1612).
Step 3: N-Carbamoyl-L-aspartate <=> (S)-Dihydroorotate. (S)-Dihydroorotate + H2O <=> N-Carbamoyl-L-aspartate (R01993, EC 3.5.2.3). Catalysed by dihydroorotase: pyrC2 (CFV97608_1613).
Step 4: (S)-Dihydroorotate <=> Orotate. (S)-Dihydroorotate + Quinone <=> Orotate + Hydroquinone (R01868, EC 1.3.5.2). Catalysed by dihydroorotate dehydrogenase: pyrD (CFV97608_0850).
Step 5: Orotate + 5-Phospho-alpha-D-ribose 1-diphosphate <=> Orotidine 5'-phosphate. Orotidine 5'-phosphate + Diphosphate <=> Orotate + 5-Phospho-alpha-D-ribose 1-diphosphate (R01870, EC 2.4.2.10). Catalysed by orotate phosphoribosyltransferase: pyrE (CFV97608_1945).
Step 6: Orotidine 5'-phosphate <=> UMP. Orotidine 5'-phosphate <=> UMP + CO2 (R00965, EC 4.1.1.23). Catalysed by orotidine-5'-phosphate decarboxylase: pyrF (CFV97608_1472).

Pyrimidine deoxyribonucleotide biosynthesis, UDP => dTTP (module M00938, partly present)
Step 1: UDP <=> dUDP. Reaction R02018 (nrdA, nrdB), as in step 7 of module M00053.
Step 2: dUDP <=> dUTP. Reaction R02331 (ndk), as in step 8 of module M00053.
Step 3: dUTP <=> dUMP. Reaction R02100. No gene is listed for this step.
Step 4: dUMP <=> dTMP. 5,10-Methylenetetrahydrofolate + dUMP + NADPH + H+ <=> Tetrahydrofolate + dTMP + NADP+ (R06613, EC 2.1.1.148). Catalysed by thymidylate synthase (FAD): thyX (CFV97608_1963).
Step 5: dTMP <=> dTDP. ATP + dTMP <=> ADP + dTDP (R02094, EC 2.7.4.9). Catalysed by dTMP kinase: tmk (CFV97608_0956).
Step 6: dTDP <=> dTTP. ATP + dTDP <=> ADP + dTTP (R02093, EC 2.7.4.6). Catalysed by nucleoside-diphosphate kinase: ndk.

CMP-Pse5Ac7Ac biosynthesis, UDP-GlcNAc => CMP-Pse5Ac7Ac (module M01007, partly present)
Step 1: UDP-N-acetyl-alpha-D-glucosamine <=> UDP-2-acetamido-2,6-dideoxy-beta-L-arabino-hexos-4-ulose. UDP-N-acetyl-alpha-D-glucosamine <=> UDP-2-acetamido-2,6-dideoxy-beta-L-arabino-hexos-4-ulose + H2O (R09697, EC 4.2.1.115). Catalysed by UDP-N-acetylglucosamine 4,6-dehydratase: pseB (CFV97608_1760).
Step 2: UDP-2-acetamido-2,6-dideoxy-beta-L-arabino-hexos-4-ulose <=> UDP-4-amino-4,6-dideoxy-N-acetyl-beta-L-altrosamine. UDP-4-amino-4,6-dideoxy-N-acetyl-beta-L-altrosamine + 2-Oxoglutarate <=> UDP-2-acetamido-2,6-dideoxy-beta-L-arabino-hexos-4-ulose + L-Glutamate (R09825, EC 2.6.1.92). Catalysed by UDP-4-amino-4,6-dideoxy-L-N-acetyl-beta-L-altrosamine transaminase: pseC (CFV97608_1700).
Step 3: UDP-4-amino-4,6-dideoxy-N-acetyl-beta-L-altrosamine <=> UDP-2,4-bis(acetamido)-2,4,6-trideoxy-beta-L-altropyranose. UDP-4-amino-4,6-dideoxy-N-acetyl-beta-L-altrosamine + Acetyl-CoA <=> UDP-2,4-bis(acetamido)-2,4,6-trideoxy-beta-L-altropyranose + CoA (R09842, EC 2.3.1.202). Catalysed by UDP-4-amino-4,6-dideoxy-N-acetyl-beta-L-altrosamine N-acetyltransferase: pseH (CFV97608_1761).
Step 4: UDP-2,4-bis(acetamido)-2,4,6-trideoxy-beta-L-altropyranose <=> 2,4-Bis(acetamido)-2,4,6-trideoxy-beta-L-altropyranose. Reaction R09834. No gene is listed for this step.
Step 5: 2,4-Bis(acetamido)-2,4,6-trideoxy-beta-L-altropyranose <=> Pseudaminic acid. 2,4-Bis(acetamido)-2,4,6-trideoxy-beta-L-altropyranose + Phosphoenolpyruvate + H2O <=> Pseudaminic acid + Orthophosphate (R09841, EC 2.5.1.97). Catalysed by pseudaminic acid synthase: pseI (CFV97608_1689).
Step 6: Pseudaminic acid <=> CMP-pseudaminic acid. Pseudaminic acid + CTP <=> CMP-pseudaminic acid + Diphosphate (R09843, EC 2.7.7.81). Catalysed by pseudaminic acid cytidylyltransferase: pseF (CFV97608_1682).

NAD biosynthesis, aspartate => quinolinate => NAD (module M00115, partly present)
Step 1: L-Aspartate <=> Iminoaspartate. Reaction R00481 or R07410 or R07407. No gene is listed for this step.
Step 2: Iminoaspartate <=> Quinolinate. Quinolinate + 2 H2O + Orthophosphate <=> Iminoaspartate + Glycerone phosphate (R04292, EC 2.5.1.72). Catalysed by quinolinate synthase: nadA (CFV97608_0821).
Step 3: Quinolinate <=> Nicotinate D-ribonucleotide. Nicotinate D-ribonucleotide + Diphosphate + CO2 <=> Quinolinate + 5-Phospho-alpha-D-ribose 1-diphosphate (R03348, EC 2.4.2.19). Catalysed by nicotinate-nucleotide pyrophosphorylase (carboxylating): nadC (CFV97608_0886).
Step 4: Nicotinate D-ribonucleotide <=> Deamino-NAD+. ATP + Nicotinate D-ribonucleotide <=> Diphosphate + Deamino-NAD+ (R03005, EC 2.7.7.18). Catalysed by nicotinate-nucleotide adenylyltransferase: nadD (CFV97608_1569).
Step 5: Deamino-NAD+ <=> NAD+. ATP + Deamino-NAD+ + Ammonia <=> AMP + Diphosphate + NAD+ (R00189, EC 6.3.1.5). Catalysed by NAD+ synthase: nadE (CFV97608_1131).

Pantothenate biosynthesis, valine/L-aspartate => pantothenate (module M00119, partly present)
Step 1: L-Valine <=> 3-Methyl-2-oxobutanoic acid. Reaction R01214 (ilvE), as in step 5 of module M00019.
Step 2: 3-Methyl-2-oxobutanoic acid <=> 2-Dehydropantoate. 5,10-Methylenetetrahydrofolate + 3-Methyl-2-oxobutanoic acid + H2O <=> Tetrahydrofolate + 2-Dehydropantoate (R01226, EC 2.1.2.11). Catalysed by 3-methyl-2-oxobutanoate hydroxymethyltransferase: panB (CFV97608_0525).
Step 3: 2-Dehydropantoate <=> (R)-Pantoate. Reaction R02472. No gene is listed for this step.
Step 4: New starting compound: L-Aspartate <=> beta-Alanine. L-Aspartate <=> beta-Alanine + CO2 (R00489, EC 4.1.1.11). Catalysed by aspartate 1-decarboxylase: panD (CFV97608_0064).
Step 5: (R)-Pantoate + beta-Alanine <=> Pantothenate. ATP + (R)-Pantoate + beta-Alanine <=> AMP + Diphosphate + Pantothenate (R02473, EC 6.3.2.1). Catalysed by pantoate--beta-alanine ligase: panC (CFV97608_1508).

Pyridoxal phosphate biosynthesis, erythrose-4P => pyridoxal-P (module M00124, partly present)
Step 1: D-Erythrose 4-phosphate <=> 4-Phospho-D-erythronate. Reaction R01825. No gene is listed for this step.
Step 2: 4-Phospho-D-erythronate <=> 2-Oxo-3-hydroxy-4-phosphobutanoate. Reaction R04210. No gene is listed for this step.
Step 3: 2-Oxo-3-hydroxy-4-phosphobutanoate <=> O-Phospho-4-hydroxy-L-threonine. O-Phospho-4-hydroxy-L-threonine + 2-Oxoglutarate <=> 2-Oxo-3-hydroxy-4-phosphobutanoate + L-Glutamate (R05085, EC 2.6.1.52). Catalysed by phosphoserine aminotransferase: serC.
Step 4: O-Phospho-4-hydroxy-L-threonine <=> 2-Amino-3-oxo-4-phosphonooxybutyrate. O-Phospho-4-hydroxy-L-threonine + NAD+ <=> 2-Amino-3-oxo-4-phosphonooxybutyrate + NADH + H+ (R05681, EC 1.1.1.262). Catalysed by 4-hydroxythreonine-4-phosphate dehydrogenase: pdxA (CFV97608_0700).
Step 5: 2-Amino-3-oxo-4-phosphonooxybutyrate <=> 3-Amino-2-oxopropyl phosphate. 2-Amino-3-oxo-4-phosphonooxybutyrate <=> 3-Amino-2-oxopropyl phosphate + CO2 (R07406, EC 1.1.1.262). Catalysed by 4-hydroxythreonine-4-phosphate dehydrogenase: pdxA.
Step 6: 3-Amino-2-oxopropyl phosphate <=> Pyridoxine phosphate. 3-Amino-2-oxopropyl phosphate + 1-Deoxy-D-xylulose 5-phosphate <=> Pyridoxine phosphate + Orthophosphate + 2 H2O (R05838, EC 2.6.99.2). Catalysed by pyridoxine 5-phosphate synthase: pdxJ (CFV97608_0699).
Step 7: Pyridoxine phosphate <=> Pyridoxal phosphate. Reaction R00278. No gene is listed for this step.

Adenine ribonucleotide degradation, AMP => Urate (module M00958, partly present)
Step 1: AMP <=> IMP. Reaction R00181. No gene is listed for this step.
Step 2: IMP <=> Inosine. IMP + H2O <=> Inosine + Orthophosphate (R01126, EC 3.1.3.5). Catalysed by 5'/3'-nucleotidase: surE (CFV97608_0326); 5'-nucleotidase / UDP-sugar diphosphatase: ushA (CFV97608_1876).
Step 3: From the substrate of step 1: AMP <=> Adenosine. AMP + H2O <=> Adenosine + Orthophosphate (R00183, EC 3.1.3.5). Catalysed by 5'/3'-nucleotidase: surE; 5'-nucleotidase / UDP-sugar diphosphatase: ushA.
Step 4: Adenosine <=> Inosine. Adenosine + H2O <=> Inosine + Ammonia (R01560, EC 3.5.4.4). Catalysed by purine-nucleoside/S-methyl-5'-thioadenosine phosphorylase / adenosine deaminase: CFV97608_1583.
Step 5: Inosine <=> Hypoxanthine. Inosine + Orthophosphate <=> Hypoxanthine + alpha-D-Ribose 1-phosphate (R01863, EC 2.4.2.1). Catalysed by purine-nucleoside/S-methyl-5'-thioadenosine phosphorylase / adenosine deaminase: CFV97608_1583.
Step 6: Hypoxanthine <=> Xanthine. Reaction R01768 or R01769. No gene is listed for this step.
Step 7: Xanthine <=> Urate. Reaction R02103 or R02107. No gene is listed for this step.

Tyrosine biosynthesis, chorismate => HPP => tyrosine (module M00025, partly present)
Step 1: Chorismate <=> Prephenate (R01715, EC 5.4.99.5). Catalysed by chorismate mutase / prephenate dehydratase: pheA (CFV97608_0271).
Step 2: Prephenate <=> 3-(4-Hydroxyphenyl)pyruvate. Prephenate + NAD+ <=> 3-(4-Hydroxyphenyl)pyruvate + CO2 + NADH + H+ (R01728, EC 1.3.1.12). Catalysed by prephenate dehydrogenase: tyrA (CFV97608_1634).
Step 3: 3-(4-Hydroxyphenyl)pyruvate <=> L-Tyrosine. L-Tyrosine + 2-Oxoglutarate <=> 3-(4-Hydroxyphenyl)pyruvate + L-Glutamate (R00734, EC 2.6.1.1, 2.6.1.9). Catalysed by aspartate aminotransferase: aspB (CFV97608_0960); histidinol-phosphate aminotransferase: hisC.

C10-C20 isoprenoid biosynthesis, bacteria (module M00364, partly present)
Step 1: Dimethylallyl diphosphate + Isopentenyl diphosphate <=> Geranyl diphosphate. Dimethylallyl diphosphate + Isopentenyl diphosphate <=> Diphosphate + Geranyl diphosphate (R01658, EC 2.5.1.1). Catalysed by geranylgeranyl diphosphate synthase, type II: ispA (CFV97608_0068).
Step 2: Geranyl diphosphate + Isopentenyl diphosphate <=> trans,trans-Farnesyl diphosphate. Geranyl diphosphate + Isopentenyl diphosphate <=> Diphosphate + trans,trans-Farnesyl diphosphate (R02003, EC 2.5.1.10). Catalysed by geranylgeranyl diphosphate synthase, type II: ispA.
Step 3: trans,trans-Farnesyl diphosphate + Isopentenyl diphosphate <=> Geranylgeranyl diphosphate. trans,trans-Farnesyl diphosphate + Isopentenyl diphosphate <=> Diphosphate + Geranylgeranyl diphosphate (R02061, EC 2.5.1.29). Catalysed by geranylgeranyl diphosphate synthase, type II: ispA.

C1-unit interconversion, prokaryotes (module M00140, partly present)
Step 1: Tetrahydrofolate <=> 5,10-Methylenetetrahydrofolate. 5,10-Methylenetetrahydrofolate + Glycine + H2O <=> Tetrahydrofolate + L-Serine (R00945, EC 2.1.2.1). Catalysed by glycine hydroxymethyltransferase: glyA (CFV97608_1193).
Step 2: 5,10-Methylenetetrahydrofolate <=> 5,10-Methenyltetrahydrofolate. 5,10-Methylenetetrahydrofolate + NADP+ <=> 5,10-Methenyltetrahydrofolate + NADPH (R01220, EC 1.5.1.5). Catalysed by methylenetetrahydrofolate dehydrogenase (NADP+) / methenyltetrahydrofolate cyclohydrolase: folD (CFV97608_1226).
Step 3: 5,10-Methenyltetrahydrofolate <=> 10-Formyltetrahydrofolate. 5,10-Methenyltetrahydrofolate + H2O <=> 10-Formyltetrahydrofolate + H+ (R01655, EC 3.5.4.9). Catalysed by methylenetetrahydrofolate dehydrogenase (NADP+) / methenyltetrahydrofolate cyclohydrolase: folD.
Step 4: 10-Formyltetrahydrofolate <=> Tetrahydrofolate. Reaction R00943. No gene is listed for this step.

Isoleucine biosynthesis, pyruvate => 2-oxobutanoate (module M00535, partly present)
Step 1: Pyruvate <=> (R)-2-Methylmalate. Reaction R07399. No gene is listed for this step.
Step 2: (R)-2-Methylmalate <=> 2-Methylmaleate. (R)-2-Methylmalate <=> 2-Methylmaleate + H2O (R03896, EC 4.2.1.35). Catalysed by 3-isopropylmalate/(R)-2-methylmalate dehydratase large subunit: leuC; 3-isopropylmalate/(R)-2-methylmalate dehydratase small subunit: leuD.
Step 3: 2-Methylmaleate <=> D-erythro-3-Methylmalate. 2-Methylmaleate + H2O <=> D-erythro-3-Methylmalate (R03898, EC 4.2.1.35). Catalysed by 3-isopropylmalate/(R)-2-methylmalate dehydratase large subunit: leuC; 3-isopropylmalate/(R)-2-methylmalate dehydratase small subunit: leuD.
Step 4: D-erythro-3-Methylmalate <=> 2-Oxobutanoate. 2-Oxobutanoate + CO2 + NADH + H+ <=> D-erythro-3-Methylmalate + NAD+ (R00994, EC 1.1.1.85). Catalysed by 3-isopropylmalate dehydrogenase: leuB.
